Selenocompound metabolism in Staphylococcus aureus 08BA02176
Subsystem of 1229492.3 (emmamglass/PATHGENN), a genome-scale metabolic model of Staphylococcus aureus 08BA02176. It holds 7 reactions and 24 genes.
The model file names no subsystems; reactions are grouped by the subsystem or pathway that their identifiers have in BiGG, VMH, KEGG or MetaCyc, so a group may be only a fragment of its pathway.
Gene identifiers with a prefix, such as pmob:HG718_01310, appear to be sequence matches in KEGG and can belong to other species.

reaction | equation | compartment | EC | gene rule | PMID
rxn23129_c: ATP:selenate adenylyltransferase | Selenate + ATP ⇌ PPi + Adenylylselenate | cytosol | 2.7.7.4 | pmob:HG718_01310 or rpd:RPD_1153 or bju:BJ6T_83700 or pcay:FRD00_13355 or aoz:HUE56_19560 or aeh:Mlg_1260 or gur:Gura_3828 | -
rxn31264_c: O-phosphorylhomoserine phosphate-lyase (adding selenocysteine) | Selenocysteine + O-Phosphorylhomoserine ⇌ Selenocystathionine + Phosphate | cytosol | 2.5.1.48 | saub:C248_0415 | -
rxn03379_c: Selenocystathionine L-homocysteine-lyase (deaminating) | H2O + Selenocystathionine ⇌ NH3 + Pyruvate + Selenohomocysteine | cytosol | 4.4.1.8 | sud:ST398NM01_0438 or fia:NA23_01565 | -
rxn16206_c: 5-methyltetrahydropteroyltri-L-glutamate:L-selenohomocysteine Se-methyltransferase | Selenohomocysteine + 5-Methyltetrahydropteroyltri-L-glutamate ⇌ Tetrahydropteroyltri-L-glutamate + Selenomethionine | cytosol | 2.1.1.13, 2.1.1.14 | sud:ST398NM01_0436 or sagr:SAIL_20510 or daa:AKL17_2636 | -
rxn32752_c: Hydrogen selenide:NADP+ oxidoreductase | Selenite + 3 NADPH + 4 H+ ⇌ 3 H2O + 3 NADP + Selenide | cytosol | 1.8.1.-, 1.8.1.9 | tnr:Thena_0898 or msal:DSM43276_02439 or fpf:DCC35_03125 or myn:MyAD_13165 or elm:ELI_0642 or kyr:CVV65_01460 or sphz:E3D81_00260 or sud:ST398NM01_0840 or sug:SAPIG1478 or rpa:RPA3954 | -
rxn27531_c: Selenide,Water Dikinase | H2O + ATP + Selenide ⇌ Selenophosphate + Phosphate + AMP + H+ | cytosol | 2.7.9.3 | thw:BMG03_15990 | -
rxn16213_c: methaneselenol:NADP+ oxidoreductase | Methylselenic acid + 2 NADPH + 3 H+ ⇌ Methaneselenol + 2 H2O + 2 NADP | cytosol | 1.8.1.9 | tnr:Thena_0898 or msal:DSM43276_02439 or fpf:DCC35_03125 or myn:MyAD_13165 or elm:ELI_0642 or kyr:CVV65_01460 or sphz:E3D81_00260 or sud:ST398NM01_0840 or sug:SAPIG1478 or rpa:RPA3954 | -